A KEGG organism pathway
Organism: Candidatus Phaeomarinibacter ectocarpi (Prokaryotes > Bacteria > Alphaproteobacteria > Phaeomarinibacter)
The steps and any description are KEGG's general ones. This genome's genes are matched to them by orthology.
Only part of this genome's gene assignments is listed here. (part 1 of 7)

Reaction sequence 1:
Step 1: Acetyl-[acyl-carrier protein] + Malonyl-[acyl-carrier protein] <=> Acetoacetyl-[acp]. Acetyl-[acyl-carrier protein] + Malonyl-[acyl-carrier protein] <=> Acetoacetyl-[acp] + CO2 + Acyl-carrier protein (R04355, EC 2.3.1.179, 2.3.1.41). Catalysed by 3-oxoacyl-[acyl-carrier-protein] synthase I: BN1012_Phect1658; 3-oxoacyl-[acyl-carrier-protein] synthase II: BN1012_Phect2661.
Step 2: Acetoacetyl-[acp] <=> (3R)-3-Hydroxybutanoyl-[acyl-carrier protein]. (3R)-3-Hydroxybutanoyl-[acyl-carrier protein] + NADP+ <=> Acetoacetyl-[acp] + NADPH + H+ (R04533, EC 1.1.1.100). Catalysed by 3-oxoacyl-[acyl-carrier protein] reductase: BN1012_Phect1747, BN1012_Phect2071, BN1012_Phect2467, BN1012_Phect2659, BN1012_Phect3080.
Step 3: (3R)-3-Hydroxybutanoyl-[acyl-carrier protein] <=> But-2-enoyl-[acyl-carrier protein]. (3R)-3-Hydroxybutanoyl-[acyl-carrier protein] <=> But-2-enoyl-[acyl-carrier protein] + H2O (R04428, EC 4.2.1.59). Catalysed by 3-hydroxyacyl-[acyl-carrier protein] dehydratase / trans-2-decenoyl-[acyl-carrier protein] isomerase: BN1012_Phect1659; 3-hydroxyacyl-[acyl-carrier-protein] dehydratase: BN1012_Phect2793.
Step 4: But-2-enoyl-[acyl-carrier protein] <=> Butyryl-[acp]. Butyryl-[acp] + NAD+ <=> But-2-enoyl-[acyl-carrier protein] + NADH + H+ (R04429, EC 1.3.1.9). Catalysed by enoyl-[acyl-carrier protein] reductase I: BN1012_Phect1657, BN1012_Phect2323; enoyl-[acyl-carrier protein] reductase II: BN1012_Phect2130. Alternatively: Butyryl-[acp] + NADP+ <=> But-2-enoyl-[acyl-carrier protein] + NADPH + H+ (R04430, EC 1.3.1.10). Catalysed by enoyl-[acyl-carrier protein] reductase I: BN1012_Phect1657, BN1012_Phect2323.
Step 5: Butyryl-[acp] + Malonyl-[acyl-carrier protein] <=> 3-Oxohexanoyl-[acp]. Butyryl-[acp] + Malonyl-[acyl-carrier protein] <=> 3-Oxohexanoyl-[acp] + CO2 + Acyl-carrier protein (R04952, EC 2.3.1.179, 2.3.1.41). Catalysed by 3-oxoacyl-[acyl-carrier-protein] synthase I: BN1012_Phect1658; 3-oxoacyl-[acyl-carrier-protein] synthase II: BN1012_Phect2661.
Step 6: 3-Oxohexanoyl-[acp] <=> (3R)-3-Hydroxyhexanoyl-[acyl-carrier protein]. (3R)-3-Hydroxyhexanoyl-[acyl-carrier protein] + NADP+ <=> 3-Oxohexanoyl-[acp] + NADPH + H+ (R04953, EC 1.1.1.100). Catalysed by 3-oxoacyl-[acyl-carrier protein] reductase: BN1012_Phect1747, BN1012_Phect2071, BN1012_Phect2467, BN1012_Phect2659, BN1012_Phect3080.
Step 7: (3R)-3-Hydroxyhexanoyl-[acyl-carrier protein] <=> trans-Hex-2-enoyl-[acp]. (3R)-3-Hydroxyhexanoyl-[acyl-carrier protein] <=> trans-Hex-2-enoyl-[acp] + H2O (R04954, EC 4.2.1.59). Catalysed by 3-hydroxyacyl-[acyl-carrier protein] dehydratase / trans-2-decenoyl-[acyl-carrier protein] isomerase: BN1012_Phect1659; 3-hydroxyacyl-[acyl-carrier-protein] dehydratase: BN1012_Phect2793.
Step 8: trans-Hex-2-enoyl-[acp] <=> Hexanoyl-[acp]. Hexanoyl-[acp] + NAD+ <=> trans-Hex-2-enoyl-[acp] + NADH + H+ (R04955, EC 1.3.1.9). Catalysed by enoyl-[acyl-carrier protein] reductase I: BN1012_Phect1657, BN1012_Phect2323; enoyl-[acyl-carrier protein] reductase II: BN1012_Phect2130. Alternatively: Hexanoyl-[acp] + NADP+ <=> trans-Hex-2-enoyl-[acp] + NADPH + H+ (R04956, EC 1.3.1.10). Catalysed by enoyl-[acyl-carrier protein] reductase I: BN1012_Phect1657, BN1012_Phect2323.
Step 9: Hexanoyl-[acp] + Malonyl-[acyl-carrier protein] <=> 3-Oxooctanoyl-[acp]. Hexanoyl-[acp] + Malonyl-[acyl-carrier protein] <=> 3-Oxooctanoyl-[acp] + CO2 + Acyl-carrier protein (R04957, EC 2.3.1.179, 2.3.1.41). Catalysed by 3-oxoacyl-[acyl-carrier-protein] synthase I: BN1012_Phect1658; 3-oxoacyl-[acyl-carrier-protein] synthase II: BN1012_Phect2661.
Step 10: 3-Oxooctanoyl-[acp] <=> (3R)-3-Hydroxyoctanoyl-[acyl-carrier protein]. (3R)-3-Hydroxyoctanoyl-[acyl-carrier protein] + NADP+ <=> 3-Oxooctanoyl-[acp] + NADPH + H+ (R04536, EC 1.1.1.100). Catalysed by 3-oxoacyl-[acyl-carrier protein] reductase: BN1012_Phect1747, BN1012_Phect2071, BN1012_Phect2467, BN1012_Phect2659, BN1012_Phect3080.
Step 11: (3R)-3-Hydroxyoctanoyl-[acyl-carrier protein] <=> trans-Oct-2-enoyl-[acp]. (3R)-3-Hydroxyoctanoyl-[acyl-carrier protein] <=> trans-Oct-2-enoyl-[acp] + H2O (R04537, EC 4.2.1.59). Catalysed by 3-hydroxyacyl-[acyl-carrier protein] dehydratase / trans-2-decenoyl-[acyl-carrier protein] isomerase: BN1012_Phect1659; 3-hydroxyacyl-[acyl-carrier-protein] dehydratase: BN1012_Phect2793.
Step 12: trans-Oct-2-enoyl-[acp] <=> Octanoyl-[acp]. Octanoyl-[acp] + NAD+ <=> trans-Oct-2-enoyl-[acp] + NADH + H+ (R04958, EC 1.3.1.9). Catalysed by enoyl-[acyl-carrier protein] reductase I: BN1012_Phect1657, BN1012_Phect2323; enoyl-[acyl-carrier protein] reductase II: BN1012_Phect2130. Alternatively: Octanoyl-[acp] + NADP+ <=> trans-Oct-2-enoyl-[acp] + NADPH + H+ (R04959, EC 1.3.1.10). Catalysed by enoyl-[acyl-carrier protein] reductase I: BN1012_Phect1657, BN1012_Phect2323.
Step 13: Octanoyl-[acp] + Malonyl-[acyl-carrier protein] <=> 3-Oxodecanoyl-[acp]. Octanoyl-[acp] + Malonyl-[acyl-carrier protein] <=> 3-Oxodecanoyl-[acp] + CO2 + Acyl-carrier protein (R04960, EC 2.3.1.179, 2.3.1.41). Catalysed by 3-oxoacyl-[acyl-carrier-protein] synthase I: BN1012_Phect1658; 3-oxoacyl-[acyl-carrier-protein] synthase II: BN1012_Phect2661.
Step 14: 3-Oxodecanoyl-[acp] <=> (3R)-3-Hydroxydecanoyl-[acyl-carrier protein]. (3R)-3-Hydroxydecanoyl-[acyl-carrier protein] + NADP+ <=> 3-Oxodecanoyl-[acp] + NADPH (R04534, EC 1.1.1.100). Catalysed by 3-oxoacyl-[acyl-carrier protein] reductase: BN1012_Phect1747, BN1012_Phect2071, BN1012_Phect2467, BN1012_Phect2659, BN1012_Phect3080.
Step 15: (3R)-3-Hydroxydecanoyl-[acyl-carrier protein] <=> trans-Dec-2-enoyl-[acp]. (3R)-3-Hydroxydecanoyl-[acyl-carrier protein] <=> trans-Dec-2-enoyl-[acp] + H2O (R04535, EC 4.2.1.59). Catalysed by 3-hydroxyacyl-[acyl-carrier protein] dehydratase / trans-2-decenoyl-[acyl-carrier protein] isomerase: BN1012_Phect1659; 3-hydroxyacyl-[acyl-carrier-protein] dehydratase: BN1012_Phect2793.
Step 16: trans-Dec-2-enoyl-[acp] <=> Decanoyl-[acp]. Decanoyl-[acp] + NAD+ <=> trans-Dec-2-enoyl-[acp] + NADH + H+ (R04961, EC 1.3.1.9). Catalysed by enoyl-[acyl-carrier protein] reductase I: BN1012_Phect1657, BN1012_Phect2323; enoyl-[acyl-carrier protein] reductase II: BN1012_Phect2130. Alternatively: Decanoyl-[acp] + NADP+ <=> trans-Dec-2-enoyl-[acp] + NADPH + H+ (R04962, EC 1.3.1.10). Catalysed by enoyl-[acyl-carrier protein] reductase I: BN1012_Phect1657, BN1012_Phect2323.
Step 17: Decanoyl-[acp] + Malonyl-[acyl-carrier protein] <=> 3-Oxododecanoyl-[acp]. Decanoyl-[acp] + Malonyl-[acyl-carrier protein] <=> 3-Oxododecanoyl-[acp] + CO2 + Acyl-carrier protein (R04963, EC 2.3.1.179, 2.3.1.41). Catalysed by 3-oxoacyl-[acyl-carrier-protein] synthase I: BN1012_Phect1658; 3-oxoacyl-[acyl-carrier-protein] synthase II: BN1012_Phect2661.
Step 18: 3-Oxododecanoyl-[acp] <=> (3R)-3-Hydroxydodecanoyl-[acyl-carrier protein]. (3R)-3-Hydroxydodecanoyl-[acyl-carrier protein] + NADP+ <=> 3-Oxododecanoyl-[acp] + NADPH + H+ (R04964, EC 1.1.1.100). Catalysed by 3-oxoacyl-[acyl-carrier protein] reductase: BN1012_Phect1747, BN1012_Phect2071, BN1012_Phect2467, BN1012_Phect2659, BN1012_Phect3080.
Step 19: (3R)-3-Hydroxydodecanoyl-[acyl-carrier protein] <=> trans-Dodec-2-enoyl-[acp]. (3R)-3-Hydroxydodecanoyl-[acyl-carrier protein] <=> trans-Dodec-2-enoyl-[acp] + H2O (R04965, EC 4.2.1.59). Catalysed by 3-hydroxyacyl-[acyl-carrier protein] dehydratase / trans-2-decenoyl-[acyl-carrier protein] isomerase: BN1012_Phect1659; 3-hydroxyacyl-[acyl-carrier-protein] dehydratase: BN1012_Phect2793.
Step 20: trans-Dodec-2-enoyl-[acp] <=> Dodecanoyl-[acyl-carrier protein]. Dodecanoyl-[acyl-carrier protein] + NAD+ <=> trans-Dodec-2-enoyl-[acp] + NADH + H+ (R04724, EC 1.3.1.9). Catalysed by enoyl-[acyl-carrier protein] reductase I: BN1012_Phect1657, BN1012_Phect2323; enoyl-[acyl-carrier protein] reductase II: BN1012_Phect2130. Alternatively: Dodecanoyl-[acyl-carrier protein] + NADP+ <=> trans-Dodec-2-enoyl-[acp] + NADPH + H+ (R04725, EC 1.3.1.10). Catalysed by enoyl-[acyl-carrier protein] reductase I: BN1012_Phect1657, BN1012_Phect2323.
Step 21: Dodecanoyl-[acyl-carrier protein] + Malonyl-[acyl-carrier protein] <=> 3-Oxotetradecanoyl-[acp]. Dodecanoyl-[acyl-carrier protein] + Malonyl-[acyl-carrier protein] <=> 3-Oxotetradecanoyl-[acp] + CO2 + Acyl-carrier protein (R04726, EC 2.3.1.179, 2.3.1.41). Catalysed by 3-oxoacyl-[acyl-carrier-protein] synthase I: BN1012_Phect1658; 3-oxoacyl-[acyl-carrier-protein] synthase II: BN1012_Phect2661.
Step 22: 3-Oxotetradecanoyl-[acp] <=> (3R)-3-Hydroxytetradecanoyl-[acyl-carrier protein]. (3R)-3-Hydroxytetradecanoyl-[acyl-carrier protein] + NADP+ <=> 3-Oxotetradecanoyl-[acp] + NADPH + H+ (R04566, EC 1.1.1.100). Catalysed by 3-oxoacyl-[acyl-carrier protein] reductase: BN1012_Phect1747, BN1012_Phect2071, BN1012_Phect2467, BN1012_Phect2659, BN1012_Phect3080.
Step 23: (3R)-3-Hydroxytetradecanoyl-[acyl-carrier protein] <=> trans-Tetradec-2-enoyl-[acp]. (3R)-3-Hydroxytetradecanoyl-[acyl-carrier protein] <=> trans-Tetradec-2-enoyl-[acp] + H2O (R04568, EC 4.2.1.59). Catalysed by 3-hydroxyacyl-[acyl-carrier protein] dehydratase / trans-2-decenoyl-[acyl-carrier protein] isomerase: BN1012_Phect1659; 3-hydroxyacyl-[acyl-carrier-protein] dehydratase: BN1012_Phect2793.
Step 24: trans-Tetradec-2-enoyl-[acp] <=> Tetradecanoyl-[acp]. Tetradecanoyl-[acp] + NAD+ <=> trans-Tetradec-2-enoyl-[acp] + NADH + H+ (R04966, EC 1.3.1.9). Catalysed by enoyl-[acyl-carrier protein] reductase I: BN1012_Phect1657, BN1012_Phect2323; enoyl-[acyl-carrier protein] reductase II: BN1012_Phect2130. Alternatively: Tetradecanoyl-[acp] + NADP+ <=> trans-Tetradec-2-enoyl-[acp] + NADPH + H+ (R04967, EC 1.3.1.10). Catalysed by enoyl-[acyl-carrier protein] reductase I: BN1012_Phect1657, BN1012_Phect2323.
Step 25: Tetradecanoyl-[acp] + Malonyl-[acyl-carrier protein] <=> 3-Oxohexadecanoyl-[acp]. Tetradecanoyl-[acp] + Malonyl-[acyl-carrier protein] <=> 3-Oxohexadecanoyl-[acp] + CO2 + Acyl-carrier protein (R04968, EC 2.3.1.179, 2.3.1.41). Catalysed by 3-oxoacyl-[acyl-carrier-protein] synthase I: BN1012_Phect1658; 3-oxoacyl-[acyl-carrier-protein] synthase II: BN1012_Phect2661.
Step 26: 3-Oxohexadecanoyl-[acp] <=> (3R)-3-Hydroxypalmitoyl-[acyl-carrier protein]. (3R)-3-Hydroxypalmitoyl-[acyl-carrier protein] + NADP+ <=> 3-Oxohexadecanoyl-[acp] + NADPH + H+ (R04543, EC 1.1.1.100). Catalysed by 3-oxoacyl-[acyl-carrier protein] reductase: BN1012_Phect1747, BN1012_Phect2071, BN1012_Phect2467, BN1012_Phect2659, BN1012_Phect3080.
Step 27: (3R)-3-Hydroxypalmitoyl-[acyl-carrier protein] <=> trans-Hexadec-2-enoyl-[acp]. (3R)-3-Hydroxypalmitoyl-[acyl-carrier protein] <=> trans-Hexadec-2-enoyl-[acp] + H2O (R04544, EC 4.2.1.59). Catalysed by 3-hydroxyacyl-[acyl-carrier protein] dehydratase / trans-2-decenoyl-[acyl-carrier protein] isomerase: BN1012_Phect1659; 3-hydroxyacyl-[acyl-carrier-protein] dehydratase: BN1012_Phect2793.
Step 28: trans-Hexadec-2-enoyl-[acp] <=> Hexadecanoyl-[acp]. Hexadecanoyl-[acp] + NAD+ <=> trans-Hexadec-2-enoyl-[acp] + NADH + H+ (R04969, EC 1.3.1.9). Catalysed by enoyl-[acyl-carrier protein] reductase I: BN1012_Phect1657, BN1012_Phect2323; enoyl-[acyl-carrier protein] reductase II: BN1012_Phect2130. Alternatively: Hexadecanoyl-[acp] + NADP+ <=> trans-Hexadec-2-enoyl-[acp] + NADPH + H+ (R04970, EC 1.3.1.10). Catalysed by enoyl-[acyl-carrier protein] reductase I: BN1012_Phect1657, BN1012_Phect2323.

Reaction sequence 2 (genes listed for only part of it):
Step 1: Palmitoyl-CoA <=> trans-Hexadec-2-enoyl-CoA. Palmitoyl-CoA + FAD <=> trans-Hexadec-2-enoyl-CoA + FADH2 (R01279, EC 1.3.8.7, 1.3.8.8). Catalysed by acyl-CoA dehydrogenase: BN1012_Phect1152, BN1012_Phect136, BN1012_Phect1509, BN1012_Phect1892, BN1012_Phect1983, BN1012_Phect2176, BN1012_Phect2469, BN1012_Phect2513, BN1012_Phect2904, BN1012_Phect621, BN1012_Phect957; long-chain-acyl-CoA dehydrogenase: BN1012_Phect1959.
Step 2: trans-Hexadec-2-enoyl-CoA <=> (S)-3-Hydroxyhexadecanoyl-CoA. (S)-3-Hydroxyhexadecanoyl-CoA <=> trans-Hexadec-2-enoyl-CoA + H2O (R04738, EC 4.2.1.17). Catalysed by enoyl-CoA hydratase: BN1012_Phect1679; 3-hydroxyacyl-CoA dehydrogenase / enoyl-CoA hydratase / 3-hydroxybutyryl-CoA epimerase: BN1012_Phect1961.
Step 3: (S)-3-Hydroxyhexadecanoyl-CoA <=> 3-Oxopalmitoyl-CoA. (S)-3-Hydroxyhexadecanoyl-CoA + NAD+ <=> 3-Oxopalmitoyl-CoA + NADH + H+ (R04737, EC 1.1.1.35). Catalysed by 3-hydroxyacyl-CoA dehydrogenase / enoyl-CoA hydratase / 3-hydroxybutyryl-CoA epimerase: BN1012_Phect1961; 3-hydroxyacyl-CoA dehydrogenase: BN1012_Phect830.
Step 4: 3-Oxopalmitoyl-CoA <=> Tetradecanoyl-CoA + Acetyl-CoA. Reaction R03991.
Step 5: Tetradecanoyl-CoA <=> trans-Tetradec-2-enoyl-CoA. Tetradecanoyl-CoA + FAD <=> trans-Tetradec-2-enoyl-CoA + FADH2 (R03990, EC 1.3.8.7, 1.3.8.8). Catalysed by acyl-CoA dehydrogenase: BN1012_Phect1152, BN1012_Phect136, BN1012_Phect1509, BN1012_Phect1892, BN1012_Phect1983, BN1012_Phect2176, BN1012_Phect2469, BN1012_Phect2513, BN1012_Phect2904, BN1012_Phect621, BN1012_Phect957; long-chain-acyl-CoA dehydrogenase: BN1012_Phect1959.
Step 6: trans-Tetradec-2-enoyl-CoA <=> (S)-3-Hydroxytetradecanoyl-CoA. (S)-3-Hydroxytetradecanoyl-CoA <=> trans-Tetradec-2-enoyl-CoA + H2O (R04740, EC 4.2.1.17). Catalysed by enoyl-CoA hydratase: BN1012_Phect1679; 3-hydroxyacyl-CoA dehydrogenase / enoyl-CoA hydratase / 3-hydroxybutyryl-CoA epimerase: BN1012_Phect1961.
Step 7: (S)-3-Hydroxytetradecanoyl-CoA <=> 3-Oxotetradecanoyl-CoA. (S)-3-Hydroxytetradecanoyl-CoA + NAD+ <=> 3-Oxotetradecanoyl-CoA + NADH (R04739, EC 1.1.1.35). Catalysed by 3-hydroxyacyl-CoA dehydrogenase / enoyl-CoA hydratase / 3-hydroxybutyryl-CoA epimerase: BN1012_Phect1961; 3-hydroxyacyl-CoA dehydrogenase: BN1012_Phect830.
Step 8: 3-Oxotetradecanoyl-CoA <=> Lauroyl-CoA + Acetyl-CoA. Reaction R03858.
Step 9: Lauroyl-CoA <=> 2-trans-Dodecenoyl-CoA. Lauroyl-CoA + FAD <=> 2-trans-Dodecenoyl-CoA + FADH2 (R03857, EC 1.3.8.7, 1.3.8.8). Catalysed by acyl-CoA dehydrogenase: BN1012_Phect1152, BN1012_Phect136, BN1012_Phect1509, BN1012_Phect1892, BN1012_Phect1983, BN1012_Phect2176, BN1012_Phect2469, BN1012_Phect2513, BN1012_Phect2904, BN1012_Phect621, BN1012_Phect957; long-chain-acyl-CoA dehydrogenase: BN1012_Phect1959.
Step 10: 2-trans-Dodecenoyl-CoA <=> (S)-3-Hydroxydodecanoyl-CoA. (S)-3-Hydroxydodecanoyl-CoA <=> 2-trans-Dodecenoyl-CoA + H2O (R04170, EC 4.2.1.17). Catalysed by enoyl-CoA hydratase: BN1012_Phect1679; 3-hydroxyacyl-CoA dehydrogenase / enoyl-CoA hydratase / 3-hydroxybutyryl-CoA epimerase: BN1012_Phect1961.
Step 11: (S)-3-Hydroxydodecanoyl-CoA <=> 3-Oxododecanoyl-CoA. (S)-3-Hydroxydodecanoyl-CoA + NAD+ <=> 3-Oxododecanoyl-CoA + NADH + H+ (R04741, EC 1.1.1.35). Catalysed by 3-hydroxyacyl-CoA dehydrogenase / enoyl-CoA hydratase / 3-hydroxybutyryl-CoA epimerase: BN1012_Phect1961; 3-hydroxyacyl-CoA dehydrogenase: BN1012_Phect830.
Step 12: 3-Oxododecanoyl-CoA <=> Decanoyl-CoA + Acetyl-CoA. Reaction R04742.
Step 13: Decanoyl-CoA <=> trans-Dec-2-enoyl-CoA. Decanoyl-CoA + FAD <=> trans-Dec-2-enoyl-CoA + FADH2 (R04754, EC 1.3.8.7, 1.3.8.8). Catalysed by acyl-CoA dehydrogenase: BN1012_Phect1152, BN1012_Phect136, BN1012_Phect1509, BN1012_Phect1892, BN1012_Phect1983, BN1012_Phect2176, BN1012_Phect2469, BN1012_Phect2513, BN1012_Phect2904, BN1012_Phect621, BN1012_Phect957; long-chain-acyl-CoA dehydrogenase: BN1012_Phect1959.
Step 14: trans-Dec-2-enoyl-CoA <=> (S)-Hydroxydecanoyl-CoA. (S)-Hydroxydecanoyl-CoA <=> trans-Dec-2-enoyl-CoA + H2O (R04744, EC 4.2.1.17). Catalysed by enoyl-CoA hydratase: BN1012_Phect1679; 3-hydroxyacyl-CoA dehydrogenase / enoyl-CoA hydratase / 3-hydroxybutyryl-CoA epimerase: BN1012_Phect1961.
Step 15: (S)-Hydroxydecanoyl-CoA <=> 3-Oxodecanoyl-CoA. (S)-Hydroxydecanoyl-CoA + NAD+ <=> 3-Oxodecanoyl-CoA + NADH + H+ (R04743, EC 1.1.1.35). Catalysed by 3-hydroxyacyl-CoA dehydrogenase: BN1012_Phect830.
Step 16: 3-Oxodecanoyl-CoA <=> Octanoyl-CoA + Acetyl-CoA. Reaction R03778.
Step 17: Octanoyl-CoA <=> trans-Oct-2-enoyl-CoA. Octanoyl-CoA + FAD <=> trans-Oct-2-enoyl-CoA + FADH2 (R03777, EC 1.3.8.7, 1.3.8.8). Catalysed by acyl-CoA dehydrogenase: BN1012_Phect1152, BN1012_Phect136, BN1012_Phect1509, BN1012_Phect1892, BN1012_Phect1983, BN1012_Phect2176, BN1012_Phect2469, BN1012_Phect2513, BN1012_Phect2904, BN1012_Phect621, BN1012_Phect957; long-chain-acyl-CoA dehydrogenase: BN1012_Phect1959.
Step 18: trans-Oct-2-enoyl-CoA <=> (S)-3-Hydroxyoctanoyl-CoA. (S)-3-Hydroxyoctanoyl-CoA <=> trans-Oct-2-enoyl-CoA + H2O (R04746, EC 4.2.1.17). Catalysed by enoyl-CoA hydratase: BN1012_Phect1679; 3-hydroxyacyl-CoA dehydrogenase / enoyl-CoA hydratase / 3-hydroxybutyryl-CoA epimerase: BN1012_Phect1961.
Step 19: (S)-3-Hydroxyoctanoyl-CoA <=> 3-Oxooctanoyl-CoA. (S)-3-Hydroxyoctanoyl-CoA + NAD+ <=> 3-Oxooctanoyl-CoA + NADH + H+ (R04745, EC 1.1.1.35). Catalysed by 3-hydroxyacyl-CoA dehydrogenase / enoyl-CoA hydratase / 3-hydroxybutyryl-CoA epimerase: BN1012_Phect1961; 3-hydroxyacyl-CoA dehydrogenase: BN1012_Phect830.
Step 20: 3-Oxooctanoyl-CoA <=> Hexanoyl-CoA + Acetyl-CoA. Reaction R04747.
Step 21: Hexanoyl-CoA <=> trans-Hex-2-enoyl-CoA. Hexanoyl-CoA + FAD <=> trans-Hex-2-enoyl-CoA + FADH2 (R04751, EC 1.3.8.7, 1.3.8.8). Catalysed by acyl-CoA dehydrogenase: BN1012_Phect1152, BN1012_Phect136, BN1012_Phect1509, BN1012_Phect1892, BN1012_Phect1983, BN1012_Phect2176, BN1012_Phect2469, BN1012_Phect2513, BN1012_Phect2904, BN1012_Phect621, BN1012_Phect957; long-chain-acyl-CoA dehydrogenase: BN1012_Phect1959.
Step 22: trans-Hex-2-enoyl-CoA <=> (S)-Hydroxyhexanoyl-CoA. (S)-Hydroxyhexanoyl-CoA <=> trans-Hex-2-enoyl-CoA + H2O (R04749, EC 4.2.1.17). Catalysed by enoyl-CoA hydratase: BN1012_Phect1679; 3-hydroxyacyl-CoA dehydrogenase / enoyl-CoA hydratase / 3-hydroxybutyryl-CoA epimerase: BN1012_Phect1961.
Step 23: (S)-Hydroxyhexanoyl-CoA <=> 3-Oxohexanoyl-CoA. (S)-Hydroxyhexanoyl-CoA + NAD+ <=> 3-Oxohexanoyl-CoA + NADH + H+ (R04748, EC 1.1.1.35). Catalysed by 3-hydroxyacyl-CoA dehydrogenase / enoyl-CoA hydratase / 3-hydroxybutyryl-CoA epimerase: BN1012_Phect1961; 3-hydroxyacyl-CoA dehydrogenase: BN1012_Phect830.
Step 24: 3-Oxohexanoyl-CoA <=> Butanoyl-CoA + Acetyl-CoA. Acetyl-CoA + Butanoyl-CoA <=> CoA + 3-Oxohexanoyl-CoA (R01177, EC 2.3.1.9). Catalysed by acetyl-CoA C-acetyltransferase: BN1012_Phect1170, BN1012_Phect1960, BN1012_Phect1996, BN1012_Phect2570, BN1012_Phect2740, BN1012_Phect2942.
Step 25: Butanoyl-CoA <=> Crotonoyl-CoA. Butanoyl-CoA + FAD <=> FADH2 + Crotonoyl-CoA (R01175, EC 1.3.8.7). Catalysed by acyl-CoA dehydrogenase: BN1012_Phect1152, BN1012_Phect136, BN1012_Phect1509, BN1012_Phect1892, BN1012_Phect1983, BN1012_Phect2176, BN1012_Phect2469, BN1012_Phect2513, BN1012_Phect2904, BN1012_Phect621, BN1012_Phect957.
Step 26: Crotonoyl-CoA <=> (S)-3-Hydroxybutanoyl-CoA. (S)-3-Hydroxybutanoyl-CoA <=> Crotonoyl-CoA + H2O (R03026, EC 4.2.1.150, 4.2.1.17). Catalysed by enoyl-CoA hydratase: BN1012_Phect1679; short-chain-enoyl-CoA hydratase: BN1012_Phect1393; 3-hydroxyacyl-CoA dehydrogenase / enoyl-CoA hydratase / 3-hydroxybutyryl-CoA epimerase: BN1012_Phect1961.
Step 27: (S)-3-Hydroxybutanoyl-CoA <=> Acetoacetyl-CoA. (S)-3-Hydroxybutanoyl-CoA + NAD+ <=> Acetoacetyl-CoA + NADH + H+ (R01975, EC 1.1.1.35). Catalysed by 3-hydroxyacyl-CoA dehydrogenase / enoyl-CoA hydratase / 3-hydroxybutyryl-CoA epimerase: BN1012_Phect1961; 3-hydroxyacyl-CoA dehydrogenase: BN1012_Phect830.
Step 28: Acetoacetyl-CoA <=> Acetyl-CoA. 2 Acetyl-CoA <=> CoA + Acetoacetyl-CoA (R00238, EC 2.3.1.9). Catalysed by acetyl-CoA C-acetyltransferase: BN1012_Phect1170, BN1012_Phect1960, BN1012_Phect1996, BN1012_Phect2570, BN1012_Phect2740, BN1012_Phect2942.

Reaction sequence 3:
Step 1: 5-Phospho-alpha-D-ribose 1-diphosphate + L-Glutamine <=> 5-Phosphoribosylamine. 5-Phosphoribosylamine + Diphosphate + L-Glutamate <=> L-Glutamine + 5-Phospho-alpha-D-ribose 1-diphosphate + H2O (R01072, EC 2.4.2.14). Catalysed by amidophosphoribosyltransferase: BN1012_Phect2645.
Step 2: 5-Phosphoribosylamine <=> 5'-Phosphoribosylglycinamide. ATP + 5-Phosphoribosylamine + Glycine <=> ADP + Orthophosphate + 5'-Phosphoribosylglycinamide (R04144, EC 6.3.4.13). Catalysed by phosphoribosylamine---glycine ligase: BN1012_Phect2182.
Step 3: 5'-Phosphoribosylglycinamide <=> 5'-Phosphoribosyl-N-formylglycinamide. 10-Formyltetrahydrofolate + 5'-Phosphoribosylglycinamide <=> Tetrahydrofolate + 5'-Phosphoribosyl-N-formylglycinamide (R04325, EC 2.1.2.2). Catalysed by phosphoribosylglycinamide formyltransferase 1: BN1012_Phect2679. Alternatively: Formate + ATP + 5'-Phosphoribosylglycinamide <=> ADP + Orthophosphate + 5'-Phosphoribosyl-N-formylglycinamide (R06974, EC 6.3.1.21). Catalysed by phosphoribosylglycinamide formyltransferase 2: BN1012_Phect417.
Step 4: 5'-Phosphoribosyl-N-formylglycinamide <=> 2-(Formamido)-N1-(5'-phosphoribosyl)acetamidine. ATP + 5'-Phosphoribosyl-N-formylglycinamide + L-Glutamine + H2O <=> ADP + Orthophosphate + 2-(Formamido)-N1-(5'-phosphoribosyl)acetamidine + L-Glutamate (R04463, EC 6.3.5.3). Catalysed by phosphoribosylformylglycinamidine synthase subunit PurS: BN1012_Phect262; phosphoribosylformylglycinamidine synthase subunit PurQ / glutaminase: BN1012_Phect264; phosphoribosylformylglycinamidine synthase subunit PurL: BN1012_Phect265.
Step 5: 2-(Formamido)-N1-(5'-phosphoribosyl)acetamidine <=> Aminoimidazole ribotide. ATP + 2-(Formamido)-N1-(5'-phosphoribosyl)acetamidine <=> ADP + Orthophosphate + Aminoimidazole ribotide (R04208, EC 6.3.3.1). Catalysed by phosphoribosylformylglycinamidine cyclo-ligase: BN1012_Phect2680.
Step 6: Aminoimidazole ribotide <=> 5-Carboxyamino-1-(5-phospho-D-ribosyl)imidazole. ATP + Aminoimidazole ribotide + HCO3- <=> ADP + Orthophosphate + 5-Carboxyamino-1-(5-phospho-D-ribosyl)imidazole (R07404, EC 6.3.4.18). Catalysed by 5-(carboxyamino)imidazole ribonucleotide synthase: BN1012_Phect730.
Step 7: 5-Carboxyamino-1-(5-phospho-D-ribosyl)imidazole <=> 1-(5-Phospho-D-ribosyl)-5-amino-4-imidazolecarboxylate (R07405, EC 5.4.99.18). Catalysed by 5-(carboxyamino)imidazole ribonucleotide mutase: BN1012_Phect729.
Step 8: 1-(5-Phospho-D-ribosyl)-5-amino-4-imidazolecarboxylate <=> 1-(5'-Phosphoribosyl)-5-amino-4-(N-succinocarboxamide)-imidazole. ATP + 1-(5-Phospho-D-ribosyl)-5-amino-4-imidazolecarboxylate + L-Aspartate <=> ADP + Orthophosphate + 1-(5'-Phosphoribosyl)-5-amino-4-(N-succinocarboxamide)-imidazole (R04591, EC 6.3.2.6). Catalysed by phosphoribosylaminoimidazole-succinocarboxamide synthase: BN1012_Phect261.
Step 9: 1-(5'-Phosphoribosyl)-5-amino-4-(N-succinocarboxamide)-imidazole <=> 1-(5'-Phosphoribosyl)-5-amino-4-imidazolecarboxamide. 1-(5'-Phosphoribosyl)-5-amino-4-(N-succinocarboxamide)-imidazole <=> Fumarate + 1-(5'-Phosphoribosyl)-5-amino-4-imidazolecarboxamide (R04559, EC 4.3.2.2). Catalysed by adenylosuccinate lyase: BN1012_Phect251.
Step 10: 1-(5'-Phosphoribosyl)-5-amino-4-imidazolecarboxamide <=> 1-(5'-Phosphoribosyl)-5-formamido-4-imidazolecarboxamide. 10-Formyltetrahydrofolate + 1-(5'-Phosphoribosyl)-5-amino-4-imidazolecarboxamide <=> Tetrahydrofolate + 1-(5'-Phosphoribosyl)-5-formamido-4-imidazolecarboxamide (R04560, EC 2.1.2.3). Catalysed by phosphoribosylaminoimidazolecarboxamide formyltransferase / IMP cyclohydrolase: BN1012_Phect1449.
Step 11: 1-(5'-Phosphoribosyl)-5-formamido-4-imidazolecarboxamide <=> IMP. IMP + H2O <=> 1-(5'-Phosphoribosyl)-5-formamido-4-imidazolecarboxamide (R01127, EC 3.5.4.10). Catalysed by phosphoribosylaminoimidazolecarboxamide formyltransferase / IMP cyclohydrolase: BN1012_Phect1449.

Reaction sequence 4:
Step 1: Acetyl-CoA + Oxaloacetate <=> Citrate. Citrate + CoA <=> Acetyl-CoA + H2O + Oxaloacetate (R00351, EC 2.3.3.1). Catalysed by citrate synthase: BN1012_Phect2797, BN1012_Phect892.
Step 2: Citrate <=> Isocitrate. Citrate <=> cis-Aconitate + H2O (R01325, EC 4.2.1.3). Catalysed by aconitate hydratase: BN1012_Phect1328. Then: Isocitrate <=> cis-Aconitate + H2O (R01900, EC 4.2.1.3). Catalysed by aconitate hydratase: BN1012_Phect1328. Alternatively: Citrate <=> Isocitrate (R01324, EC 4.2.1.3). Catalysed by aconitate hydratase: BN1012_Phect1328.
Step 3: Isocitrate <=> 2-Oxoglutarate. Isocitrate + NADP+ <=> Oxalosuccinate + NADPH + H+ (R01899, EC 1.1.1.42). Catalysed by isocitrate dehydrogenase: BN1012_Phect1136, BN1012_Phect274. Then: Oxalosuccinate <=> 2-Oxoglutarate + CO2 (R00268, EC 1.1.1.42). Catalysed by isocitrate dehydrogenase: BN1012_Phect1136, BN1012_Phect274. Alternatively: Isocitrate + NADP+ <=> 2-Oxoglutarate + CO2 + NADPH + H+ (R00267, EC 1.1.1.42). Catalysed by isocitrate dehydrogenase: BN1012_Phect1136, BN1012_Phect274.
Step 4: 2-Oxoglutarate + Enzyme N6-(lipoyl)lysine => [Dihydrolipoyllysine-residue succinyltransferase] S-succinyldihydrolipoyllysine. 2-Oxoglutarate + Thiamin diphosphate <=> 3-Carboxy-1-hydroxypropyl-ThPP + CO2 (R00621, EC 1.2.4.2). Catalysed by 2-oxoglutarate dehydrogenase E1 component: BN1012_Phect1256. Then: 3-Carboxy-1-hydroxypropyl-ThPP + Enzyme N6-(lipoyl)lysine <=> [Dihydrolipoyllysine-residue succinyltransferase] S-succinyldihydrolipoyllysine + Thiamin diphosphate (R03316, EC 1.2.4.2). Catalysed by 2-oxoglutarate dehydrogenase E1 component: BN1012_Phect1256. Alternatively: 2-Oxoglutarate + Enzyme N6-(lipoyl)lysine <=> [Dihydrolipoyllysine-residue succinyltransferase] S-succinyldihydrolipoyllysine + CO2 (R01700, EC 1.2.4.2). Catalysed by 2-oxoglutarate dehydrogenase E1 component: BN1012_Phect1256.
Step 5: [Dihydrolipoyllysine-residue succinyltransferase] S-succinyldihydrolipoyllysine => Succinyl-CoA + Enzyme N6-(dihydrolipoyl)lysine. Succinyl-CoA + Enzyme N6-(dihydrolipoyl)lysine <=> CoA + [Dihydrolipoyllysine-residue succinyltransferase] S-succinyldihydrolipoyllysine (R02570, EC 2.3.1.61). Catalysed by 2-oxoglutarate dehydrogenase E2 component (dihydrolipoamide succinyltransferase): BN1012_Phect1255.
Step 6: Enzyme N6-(dihydrolipoyl)lysine <=> Enzyme N6-(lipoyl)lysine. Enzyme N6-(dihydrolipoyl)lysine + NAD+ <=> Enzyme N6-(lipoyl)lysine + NADH + H+ (R07618, EC 1.8.1.4). Catalysed by dihydrolipoyl dehydrogenase: BN1012_Phect1253, BN1012_Phect2845.
Step 7: Succinyl-CoA <=> Succinate. ATP + Succinate + CoA <=> ADP + Orthophosphate + Succinyl-CoA (R00405, EC 6.2.1.5). Catalysed by succinyl-CoA synthetase alpha subunit: BN1012_Phect1257; succinyl-CoA synthetase beta subunit: BN1012_Phect1258.
Step 8: Succinate <=> Fumarate. Quinone + Succinate <=> Hydroquinone + Fumarate (R02164, EC 1.3.5.1). Catalysed by succinate dehydrogenase flavoprotein subunit: BN1012_Phect1276; succinate dehydrogenase iron-sulfur subunit: BN1012_Phect1274; succinate dehydrogenase cytochrome b subunit: BN1012_Phect1278; succinate dehydrogenase membrane anchor subunit: BN1012_Phect1277.
Step 9: Fumarate <=> (S)-Malate. (S)-Malate <=> Fumarate + H2O (R01082, EC 4.2.1.2). Catalysed by fumarate hydratase, class II: BN1012_Phect442.
Step 10: (S)-Malate <=> Oxaloacetate. (S)-Malate + NAD+ <=> Oxaloacetate + NADH + H+ (R00342, EC 1.1.1.37). Catalysed by malate dehydrogenase: BN1012_Phect1260.

Reaction sequence 5:
Step 1: Pyruvate <=> (S)-2-Acetolactate. (S)-2-Acetolactate + CO2 <=> 2 Pyruvate (R00226, EC 2.2.1.6). Catalysed by acetolactate synthase I/II/III large subunit: BN1012_Phect2295, BN1012_Phect2393, BN1012_Phect426; acetolactate synthase I/III small subunit: BN1012_Phect425.
Step 2: (S)-2-Acetolactate <=> 3-Hydroxy-3-methyl-2-oxobutanoic acid (R05071, EC 1.1.1.86). Catalysed by ketol-acid reductoisomerase: BN1012_Phect424.
Step 3: 3-Hydroxy-3-methyl-2-oxobutanoic acid => (R)-2,3-Dihydroxy-3-methylbutanoate. (R)-2,3-Dihydroxy-3-methylbutanoate + NADP+ <=> 3-Hydroxy-3-methyl-2-oxobutanoic acid + NADPH + H+ (R04440, EC 1.1.1.86). Catalysed by ketol-acid reductoisomerase: BN1012_Phect424.
Alternative to steps 2-3: (S)-2-Acetolactate => (R)-2,3-Dihydroxy-3-methylbutanoate. (R)-2,3-Dihydroxy-3-methylbutanoate + NADP+ <=> (S)-2-Acetolactate + NADPH + H+ (R04439, EC 1.1.1.86). Catalysed by ketol-acid reductoisomerase: BN1012_Phect424.
Step 4: (R)-2,3-Dihydroxy-3-methylbutanoate <=> 3-Methyl-2-oxobutanoic acid. (R)-2,3-Dihydroxy-3-methylbutanoate <=> 3-Methyl-2-oxobutanoic acid + H2O (R04441, EC 4.2.1.9). Catalysed by dihydroxy-acid dehydratase: BN1012_Phect3025.
Step 5: 3-Methyl-2-oxobutanoic acid <=> L-Valine. L-Valine + 2-Oxoglutarate <=> 3-Methyl-2-oxobutanoic acid + L-Glutamate (R01214, EC 2.6.1.42). Catalysed by branched-chain amino acid aminotransferase: BN1012_Phect1077.
Step 6: New starting compound: 2-Oxobutanoate <=> (S)-2-Aceto-2-hydroxybutanoate. Pyruvate + 2-Oxobutanoate <=> (S)-2-Aceto-2-hydroxybutanoate + CO2 (R08648, EC 2.2.1.6). Catalysed by acetolactate synthase I/II/III large subunit: BN1012_Phect2295, BN1012_Phect2393, BN1012_Phect426; acetolactate synthase I/III small subunit: BN1012_Phect425.
Step 7: (S)-2-Aceto-2-hydroxybutanoate <=> (R)-3-Hydroxy-3-methyl-2-oxopentanoate (R05069, EC 1.1.1.86). Catalysed by ketol-acid reductoisomerase: BN1012_Phect424.
Step 8: (R)-3-Hydroxy-3-methyl-2-oxopentanoate => (R)-2,3-Dihydroxy-3-methylpentanoate. (R)-2,3-Dihydroxy-3-methylpentanoate + NADP+ <=> (R)-3-Hydroxy-3-methyl-2-oxopentanoate + NADPH + H+ (R05068, EC 1.1.1.86). Catalysed by ketol-acid reductoisomerase: BN1012_Phect424.
Step 9: (R)-2,3-Dihydroxy-3-methylpentanoate <=> (S)-3-Methyl-2-oxopentanoic acid. (R)-2,3-Dihydroxy-3-methylpentanoate <=> (S)-3-Methyl-2-oxopentanoic acid + H2O (R05070, EC 4.2.1.9). Catalysed by dihydroxy-acid dehydratase: BN1012_Phect3025.
Step 10: (S)-3-Methyl-2-oxopentanoic acid <=> L-Isoleucine. L-Isoleucine + 2-Oxoglutarate <=> (S)-3-Methyl-2-oxopentanoic acid + L-Glutamate (R02199, EC 2.6.1.42). Catalysed by branched-chain amino acid aminotransferase: BN1012_Phect1077.

This pathway is Metabolic pathways - Candidatus Phaeomarinibacter ectocarpi.
KEGG pathway pect01100
Class: Pathway map
